D-Arginine and D-ornithine metabolism in Taylorella equigenitalis 14/56
Subsystem of Path2Models BMID000000142279, a genome-scale metabolic model of Taylorella equigenitalis 14/56. It holds 3 reactions and 1 gene.
The model assigns no subsystems; reactions are grouped by the KEGG pathway of their KEGG reaction, so a group may be only a fragment of its pathway. Arrows are two-way because the pipeline did not curate directions.

reaction | equation | compartment | EC | gene rule | PMID
MNXR15203_i: D-Arginine:2-oxoglutarate aminotransferase | D-argininium(1+) + a 2-oxocarboxylate <-> 5-guanidino-2-oxopentanoate + a D-amino acid | intracellular | 2.6.1.21 | KUK_1069 | -
MNXR15056_i: D-Ornithine:2-oxoglutarate aminotransferase | D-ornithinium(1+) + a 2-oxocarboxylate <-> 5-amino-2-oxopentanoic acid zwitterion + a D-amino acid | intracellular | 2.6.1.21 | KUK_1069 | -
MNXR1771_i: D-Ornithine:oxygen oxidoreductase (deaminating) | NH4(+) + 5-amino-2-oxopentanoic acid zwitterion + hydrogen peroxide <-> D-ornithinium(1+) + H2O + dioxygen | intracellular | 1.4.3.3 | KUK_1069 | -